EXC-STARCH-N27 in an organism or community that the file does not name
Subsystem of L_lactis_NZ9000 (DriesClose/Validation-PaRMMoSaHN), a genome-scale metabolic model of an organism or community that the file does not name. It holds 8 reactions and 23 genes.

reaction | equation | compartment | EC | gene rule | PMID
rxn00062_c0: ATP phosphohydrolase (protein-secreting) | H2O + ATP → Phosphate + H+ + ADP | cytosol | 7.1.2.2, 3.6.3.14 | (KDHFCO_10065 and KDHFCO_10075) or KDHFCO_01420 or KDHFCO_01425 or KDHFCO_01725 or KDHFCO_01730 or KDHFCO_06260 or KDHFCO_06265 or KDHFCO_06510 or KDHFCO_08035 or KDHFCO_08250 or KDHFCO_08415 or KDHFCO_09605 or KDHFCO_09810 or KDHFCO_09815 or KDHFCO_10050 or KDHFCO_10265 | -
rxn05608_c0: ATP phosphohydrolase (disaccharide-importing) | H2O [cytosol] + ATP [cytosol] + Amylotriose [extracellular space] → Phosphate [cytosol] + H+ [cytosol] + ADP [cytosol] + Amylotriose [cytosol] | several | 3.6.3.18, 7.5.2.2 | KDHFCO_02320 | -
rxn09952_c0: alpha-amylase | Starch ⇌ Dextrin | cytosol | 3.2.1.1 | KDHFCO_03915 or KDHFCO_03925 or KDHFCO_03930 | -
rxn90034_c0: alpha or beta glcosidase (acting on maltotridecaose) | Maltotridecaose-e0 + 6 H2O → D-Glucose + 6 Maltose | extracellular space | 3.2.1.1 | KDHFCO_03915 or KDHFCO_03925 or KDHFCO_03930 | -
rxn05170_c0: Maltose-ABC transport | H2O [cytosol] + ATP [cytosol] + Maltose [extracellular space] → Phosphate [cytosol] + H+ [cytosol] + Maltose [cytosol] + ADP [cytosol] | several | 3.6.3.18, 3.6.3.19, 3.A.1.1.- | KDHFCO_02320 or KDHFCO_06960 or KDHFCO_07605 | -
rxn90035_c0: alpha or beta glcosidase (acting on maltooctaose) | 3 H2O + Maltooctaose-e0 → 4 Maltose | extracellular space | 3.2.1.1 | KDHFCO_03915 or KDHFCO_03925 or KDHFCO_03930 | -
rxn90036_c0: alpha or beta glcosidase (acting on maltohexose) | 2 H2O + Maltohexaose-e0 → 3 Maltose | extracellular space | 3.2.1.1 | KDHFCO_03915 or KDHFCO_03925 or KDHFCO_03930 | -
rxn90037_c0: alpha or beta glcosidase (acting on maltoundecaose) | 5 H2O + Maltoundecaose-e0 → D-Glucose + 5 Maltose | extracellular space | 3.2.1.1 | KDHFCO_03915 or KDHFCO_03925 or KDHFCO_03930 | -

Genes: KDHFCO_10065, KDHFCO_10075, KDHFCO_01420, KDHFCO_01425, KDHFCO_01725, KDHFCO_01730, KDHFCO_06260, KDHFCO_06265, KDHFCO_06510, KDHFCO_08035, KDHFCO_08250, KDHFCO_08415, KDHFCO_09605, KDHFCO_09810, KDHFCO_09815, KDHFCO_10050, KDHFCO_10265, KDHFCO_02320, KDHFCO_06960, KDHFCO_07605, KDHFCO_03915, KDHFCO_03925, KDHFCO_03930